Sulfur cycle - Paracoccus albus
KEGG pathway pals01320
Organism: Paracoccus albus (Prokaryotes > Bacteria > Alphaproteobacteria > Paracoccus)
Derived from the reference map by orthology, which does not show that the pathway is active here.
Only part of this genome's gene assignments is listed here.
Class: Pathway map

Sulfur is one of the six most common chemical elements CHNOPS that constitute living organisms. This map shows a biogeochemical cycle of sulfur compounds and how different microorganisms are responsible for chemical transformations under different environments including atmospheric, hydrospheric and lithospheric environments. Details of chemical reactions and responsible enzymes are shown in map00920 for Sulfur metabolism. Here chemical transformations are represented by KEGG modules, including sulfur reduction from elemental sulfur to hydrogen sulfide by sulfur-reducing bacteria and archaea, sulfide oxidation from hydrogen sulfide to elemental sulfur by sulfur-oxidizing phototrophs, sulfur oxidataion from thiosulfate to sulfate by sulfur-oxidizing chemotrophs, dissimilatory sulfate reduction by sulfate-reducing bacteria and archaea, and assimilatory sulfate reduction by both prokaryotes and eukaryotes excluding animals.

## Reactions
Sulfate => Adenylyl sulfate. ATP + Sulfate <=> Diphosphate + Adenylyl sulfate (R00529, EC 2.7.7.4). Catalysed by sulfate adenylyltransferase: PAF20_11520.
Hydrogen sulfide => L-Cysteine. O-Acetyl-L-serine + Hydrogen sulfide <=> L-Cysteine + Acetate (R00897, EC 2.5.1.47). Catalysed by cysteine synthase: PAF20_04705.

## Modules complete in this genome
Cysteine biosynthesis, serine => cysteine (M00021)
